AGORA2 Haemophilus influenzae 6P18H1: Citric acid cycle
Organism: Haemophilus influenzae 6P18H1
14 reactions and 17 genes.
Reactions are grouped by the subsystem they have in other AGORA2 strains.

reaction | equation | compartment | EC | gene rule | PMID
Citrate Lyase | Citrate => Acetate + Oxaloacetate | cytoplasm | 4.1.3.6 | CGSHI6P18H1_RS01970 or CGSHI6P18H1_RS01975 or CGSHI6P18H1_RS01965 | -
Malate Dehydrogenase | L-malate + NAD+ <=> H+ + NADH + Oxaloacetate | cytoplasm | 1.1.1.299, 1.1.1.37 | 521004.3.1008_38.peg | -
phosphoenolpyruvate carboxykinase | ATP + Oxaloacetate => ADP + CO2 + Phosphoenolpyruvate | cytoplasm | 4.1.1.49 | - | -
succinate dehyrdogenase | FADH2 + Ubiquinone-8 <=> FAD + Ubiquinol-8 | cytoplasm | 1.3.99.1 | CGSHI6P18H1_RS05165 and CGSHI6P18H1_RS05170 | -
3-Carboxy-1-hydroxypropyl-ThPP:lipoamide | 3-Carboxy-1-hydroxypropyl-ThPP + lipoamide <=> S-Succinyldihydrolipoamide + Thiamine diphosphate | cytoplasm | 1.2.4.2 | 521004.3.1249_12.peg or 521004.3.1250_11.peg | -
2-oxoglutarate dehydrogenase | 2-Oxoglutarate + H+ + Thiamine diphosphate => 3-Carboxy-1-hydroxypropyl-ThPP + CO2 | cytoplasm | 1.2.4.2 | 521004.3.1249_12.peg or 521004.3.1250_11.peg | -
fumarate reductase | Fumarate + Menaquinol 8 => Menaquinone 8 + Succinate | cytoplasm | 1.3.99.1 | 521004.3.869_26.peg or 521004.3.870_24.peg or 521004.3.871_23.peg or 521004.3.872_22.peg | -
succinate dehydrogenase | FAD + Succinate <=> FADH2 + Fumarate | cytoplasm | 1.3.5.2 | (CGSHI6P18H1_RS05170 and unknown gene and CGSHI6P18H1_RS05165) or CGSHI6P18H1_RS05180 or CGSHI6P18H1_RS05175 | -
fumarate reductase | 2-Demethylmenaquinol 8 + Fumarate => 2-Demethylmenaquinone 8 + Succinate | cytoplasm | 1.3.99.1 | 521004.3.869_26.peg or 521004.3.870_24.peg or 521004.3.871_23.peg or 521004.3.872_22.peg | -
succinate dehydrogenase (irreversible) | Ubiquinone-8 + Succinate => Fumarate + Ubiquinol-8 | cytoplasm | 1.3.5.2 | - | -
fumarate reductase | Fumarate + Ubiquinol-8 => Ubiquinone-8 + Succinate | cytoplasm | 1.3.99.1 | - | -
succinyl-CoA synthetase (ADP-forming) | ATP + CoA + Succinate <=> ADP + phosphate + Succinyl-CoA | cytoplasm | 6.2.1.5 | 521004.3.1022_20.peg or 521004.3.1023_21.peg | -
succinyl-CoA:enzyme N6-(dihydrolipoyl)lysine S-succinyltransferase, irreversible | dihydrolipoamide + Succinyl-CoA => S-Succinyldihydrolipoamide + CoA | cytoplasm | - | 521004.3.1249_12.peg or 521004.3.1250_11.peg | -
Fumarase | Fumarate + H2O <=> L-malate | cytoplasm | 4.2.1.2 | 521004.3.289_36.peg | -

Genes: 521004.3.1249_12.peg, 521004.3.1250_11.peg, CGSHI6P18H1_RS01970, CGSHI6P18H1_RS01975, CGSHI6P18H1_RS01965, 521004.3.869_26.peg, 521004.3.870_24.peg, 521004.3.871_23.peg, 521004.3.872_22.peg, 521004.3.289_36.peg, 521004.3.1008_38.peg, CGSHI6P18H1_RS05170, CGSHI6P18H1_RS05165, CGSHI6P18H1_RS05180, CGSHI6P18H1_RS05175, 521004.3.1022_20.peg, 521004.3.1023_21.peg